One subsystem of CH (cumbof/muODE), a genome-scale metabolic model of an organism or community that the file does not name: 6 reactions and 4 genes.

1. Dodecanoyl-[acyl-carrier-protein] hydrolase, EC 3.1.2.21
   H2O + Dodecanoyl-ACP -> H+ + ACP + ddca  (cytosol)
   Genes: CP036523_1_2032 or CP036523_1_2107 or CP036523_1_2140 or CP036523_1_921
   KEGG R04014; MetaNetX MNXR108591

2. fatty-acyl-ACP hydrolase, EC 3.1.2.14
   H2O + Decanoyl-ACP -> H+ + ACP + Decanoate  (cytosol)
   KEGG R08158; MetaNetX MNXR111735

3. fatty-acyl-ACP hydrolase, EC 3.1.2.14
   H2O + Myristoyl-ACP -> H+ + ACP + Myristic acid  (cytosol)
   KEGG R08159; MetaNetX MNXR111736

4. fatty-acyl-ACP hydrolase, EC 3.1.2.14
   H2O + Octanoyl-ACP -> H+ + ACP + octanoate  (cytosol)
   KEGG R08157; MetaNetX MNXR111734

5. fatty-acyl-ACP hydrolase, EC 3.1.2.14
   H2O + Octadecanoyl-ACP -> H+ + ACP + ocdca  (cytosol)

6. RXN-9548, EC 3.1.2.14
   H2O + Stearoyl-[acyl-carrier protein] -> H+ + ACP + ocdca  (cytosol)

Subsystem: acyl-[acyl-carrier protein] thioesterase pathway